A KEGG organism pathway
Organism: Bacillus velezensis SQR9 (Prokaryotes > Bacteria > Bacilli > Bacillus)
Genes are placed on KEGG's reference pathway by orthology. The organism may not use every step.

Reaction sequence 1
1) Pyruvate + Thiamin diphosphate => 2-(alpha-Hydroxyethyl)thiamine diphosphate. Pyruvate + Thiamin diphosphate <=> 2-(alpha-Hydroxyethyl)thiamine diphosphate + CO2 (R00014, EC 1.2.4.1). Catalysed by pyruvate dehydrogenase E1 component subunit alpha: pdhA (V529_13990); pyruvate dehydrogenase E1 component subunit beta: pdhB (V529_14000).
2) 2-(alpha-Hydroxyethyl)thiamine diphosphate + Enzyme N6-(lipoyl)lysine <=> [Dihydrolipoyllysine-residue acetyltransferase] S-acetyldihydrolipoyllysine + Thiamin diphosphate (R03270, EC 1.2.4.1). Catalysed by pyruvate dehydrogenase E1 component subunit alpha: pdhA; pyruvate dehydrogenase E1 component subunit beta: pdhB.
3) [Dihydrolipoyllysine-residue acetyltransferase] S-acetyldihydrolipoyllysine <=> Acetyl-CoA + Enzyme N6-(dihydrolipoyl)lysine. Acetyl-CoA + Enzyme N6-(dihydrolipoyl)lysine <=> CoA + [Dihydrolipoyllysine-residue acetyltransferase] S-acetyldihydrolipoyllysine (R02569, EC 2.3.1.12). Catalysed by pyruvate dehydrogenase E2 component (dihydrolipoyllysine-residue acetyltransferase): acoC (V529_07750), pdhC (V529_14010).
Alternative to steps 1-3: Pyruvate => Acetyl-CoA. Pyruvate + CoA + NAD+ <=> Acetyl-CoA + CO2 + NADH + H+ (R00209, EC 1.2.1.104). Catalysed by pyruvate dehydrogenase E1 component subunit alpha: pdhA; pyruvate dehydrogenase E1 component subunit beta: pdhB; dihydrolipoyl dehydrogenase: acoL (V529_07760), pdhD (V529_14020), lpdV (V529_25070); pyruvate dehydrogenase E2 component (dihydrolipoyllysine-residue acetyltransferase): acoC, pdhC.
4) Enzyme N6-(dihydrolipoyl)lysine <=> Enzyme N6-(lipoyl)lysine. Enzyme N6-(dihydrolipoyl)lysine + NAD+ <=> Enzyme N6-(lipoyl)lysine + NADH + H+ (R07618, EC 1.8.1.4). Catalysed by dihydrolipoyl dehydrogenase: acoL, pdhD, lpdV.

Reaction sequence 2
1) Acetyl-CoA <=> Acetyl phosphate. Acetyl-CoA + Orthophosphate <=> CoA + Acetyl phosphate (R00230, EC 2.3.1.8). Catalysed by phosphate acetyltransferase: eutD (V529_37570).
2) Acetyl phosphate <=> Acetate. ATP + Acetate <=> ADP + Acetyl phosphate (R00315, EC 2.7.2.1). Catalysed by acetate kinase: ackA (V529_29300).

Further reactions
Oxaloacetate <=> (S)-Malate. (S)-Malate + NAD+ <=> Oxaloacetate + NADH + H+ (R00342, EC 1.1.1.37). Catalysed by malate dehydrogenase: mdh (V529_29040).
Phosphoenolpyruvate => Pyruvate. ATP + Pyruvate <=> ADP + Phosphoenolpyruvate (R00200, EC 2.7.1.40). Catalysed by pyruvate kinase: pyk (V529_29110).
Pyruvate => Acetyl phosphate. Pyruvate + Orthophosphate + Oxygen <=> Acetyl phosphate + Hydrogen peroxide + CO2 (R00207, EC 1.2.3.3). Catalysed by pyruvate oxidase: ydaP (V529_04190).
Acetyl phosphate => Acetate. Acetyl phosphate + H2O <=> Acetate + Orthophosphate (R00317, EC 3.6.1.7). Catalysed by acylphosphatase: yflL (V529_07230).
Acetate <=> Acetyl adenylate. ATP + Acetate <=> Diphosphate + Acetyl adenylate (R00316, EC 6.2.1.1). Catalysed by acetyl-CoA synthetase: ytcI (V529_29390), acsA (V529_29640).
Acetyl adenylate <=> Acetyl-CoA. Acetyl adenylate + CoA <=> AMP + Acetyl-CoA (R00236, EC 6.2.1.1). Catalysed by acetyl-CoA synthetase: ytcI, acsA.
Acetyl-CoA => Acetoacetyl-CoA. 2 Acetyl-CoA <=> CoA + Acetoacetyl-CoA (R00238, EC 2.3.1.9). Catalysed by acetyl-CoA C-acetyltransferase: yhfS (V529_09950), mmgA (V529_25180).
(S)-Malate <=> Pyruvate. (S)-Malate + NAD+ <=> Pyruvate + CO2 + NADH + H+ (R00214, EC 1.1.1.38). Catalysed by malate dehydrogenase (oxaloacetate-decarboxylating): mleA (V529_24380), ytsJ (V529_29160), malS (V529_29830), ywkA (V529_36900).
Pyruvate => Oxaloacetate. ATP + Pyruvate + HCO3- <=> ADP + Orthophosphate + Oxaloacetate (R00344, EC 6.4.1.1). Catalysed by pyruvate carboxylase: pycA (V529_14260).
Acetyl-CoA => Malonyl-CoA. ATP + Acetyl-CoA + HCO3- <=> ADP + Orthophosphate + Malonyl-CoA (R00742, EC 6.4.1.2). Catalysed by acetyl-CoA carboxylase, biotin carboxylase subunit: yngH (V529_18070), accC (V529_25420); acetyl-CoA carboxylase carboxyl transferase subunit alpha: accA (V529_29130); acetyl-CoA carboxylase carboxyl transferase subunit beta: accD (V529_29140); acetyl-CoA carboxylase biotin carboxyl carrier protein: V529_18060, accB (V529_25430).
Acetyl-CoA => alpha-Isopropylmalate. alpha-Isopropylmalate + CoA <=> Acetyl-CoA + 3-Methyl-2-oxobutanoic acid + H2O (R01213, EC 2.3.3.13). Catalysed by 2-isopropylmalate synthase: leuA (V529_28220).
Oxaloacetate <=> Phosphoenolpyruvate. ATP + Oxaloacetate <=> ADP + Phosphoenolpyruvate + CO2 (R00341, EC 4.1.1.49). Catalysed by phosphoenolpyruvate carboxykinase (ATP): pckA (V529_30380).
Phosphoenolpyruvate => Pyruvate. Nucleoside triphosphate + Pyruvate <=> NDP + Phosphoenolpyruvate (R02320, EC 2.7.1.40). Catalysed by pyruvate kinase: pyk.
(S)-Malate <=> Fumarate. (S)-Malate <=> Fumarate + H2O (R01082, EC 4.2.1.2). Catalysed by fumarate hydratase, class II: fumC (V529_32760).
(S)-Lactate <=> Pyruvate. (S)-Lactate + NAD+ <=> Pyruvate + NADH + H+ (R00703, EC 1.1.1.27). Catalysed by L-lactate dehydrogenase: ldh (V529_02920).
Ethanol <=> Acetaldehyde. Ethanol + NADP+ <=> Acetaldehyde + NADPH + H+ (R00746, EC 1.1.1.2). Catalysed by alcohol dehydrogenase (NADP+): adhA (V529_05060).
Acetaldehyde <=> Acetate. Acetaldehyde + NAD+ + H2O <=> Acetate + NADH + H+ (R00710, EC 1.2.1.3). Catalysed by aldehyde dehydrogenase (NAD+): dhaS (V529_19360), ywdH (V529_29500), aldX (V529_39560).
Ethanol <=> Acetaldehyde. Ethanol + NAD+ <=> Acetaldehyde + NADH + H+ (R00754, EC 1.1.1.1). Catalysed by S-(hydroxymethyl)glutathione dehydrogenase / alcohol dehydrogenase: V529_03190, adhB (V529_05170); alcohol dehydrogenase, propanol-preferring: adhP (V529_17080).
(R)-S-Lactoylglutathione => (R)-Lactate. (R)-S-Lactoylglutathione + H2O <=> Glutathione + (R)-Lactate (R01736, EC 3.1.2.6). Catalysed by hydroxyacylglutathione hydrolase: yqgX (V529_25860).
Methylglyoxal <=> (S)-Lactaldehyde. (S)-Lactaldehyde + NADP+ <=> Methylglyoxal + NADPH + H+ (R02260, EC 1.1.1.283). Catalysed by methylglyoxal/glyoxal reductase: ytbE (V529_28970), V529_33190.
(R)-S-Lactoylglutathione <=> Methylglyoxal. (R)-S-Lactoylglutathione <=> Glutathione + Methylglyoxal (R02530, EC 4.4.1.5). Catalysed by lactoylglutathione lyase: V529_19820, ywbC (V529_38340), yyaH (V529_40560).

Other genes on the map
yvcT (V529_34600): gluconate 2-dehydrogenase [K00090; EC 1.1.1.79, 1.1.1.81, 1.1.1.215]
yisK (V529_10330): fumarylacetoacetate hydrolase family protein [K29029; EC 5.3.2.2]

The pathway described above: Pyruvate metabolism - Bacillus velezensis SQR9
KEGG pathway bamy00620
Class: Metabolism > Carbohydrate metabolism

Modules complete in this genome
Phosphate acetyltransferase-acetate kinase pathway, acetyl-CoA => acetate (M00579)
Pyruvate oxidation, pyruvate => acetyl-CoA (M00307)
